Organism: Mus musculus
Category: Metabolic
Propagated by homology from PW039580

## Description
A triglyceride (TG, triacylglycerol, TAG, or triacylglyceride) is an ester derived from glycerol and three fatty acids. Triglycerides are the main constituents of body fat in humans and other animals, as well as vegetable fat. They are also present in the blood to enable the bidirectional transference of adipose fat and blood glucose from the liver, and are a major component of human skin oils (Wikipedia). De novo biosynthesis of triglycerides is also known as the phosphatidic acid pathway, and it is mainly associated with the liver and adipose tissue. All membrane-localized enzymes are coloured dark green in the image. First, dihydroxyacetone phosphate (or glycerone phosphate) from glycolysis is used by the cytosolic enzyme glycerol-3-phosphate dehydrogenase [NAD(+)] to synthesize sn-glycerol 3-phosphate. Second, the mitochondrial outer membrane enzyme glycerol-3-phosphate acyltransferase esterifies an acyl-group to the sn-1 position of sn-glycerol 3-phosphate to form 1-acyl-sn-glycerol 3-phosphate (lysophosphatidic acid or LPA). The next three steps are localized to the endoplasmic reticulum membrane. The enzyme 1-acyl-sn-glycerol-3-phosphate acyltransferase converts LPA into phosphatidic acid (1,2-diacyl-sn-glycerol 3-phosphate) by esterifying an acyl-group to the sn-2 position of the glycerol backbone. Next, magnesium-dependent phosphatidate phosphatase catalyzes the conversion of phosphatidic acid into diacylglycerol. Last, the enzyme diacylglycerol O-acyltransferase synthesizes triacylglycerol from diacylglycerol and a fatty acyl-CoA.

## Steps
1. NADH + Dihydroxyacetone phosphate + Hydrogen Ion => NAD + Glycerol 3-phosphate; catalyst: Glycerol-3-phosphate dehydrogenase [NAD(+)], cytoplasmic (Gpd1)
2. Anteisoheneicosanoyl-CoA + Glycerol 3-phosphate => Coenzyme A + LPA(a-21:0/0:0); catalyst: Glycerol-3-phosphate acyltransferase 1, mitochondrial (Gpam)
3. Transport: LPA(a-21:0/0:0) [Mitochondrial Outer Membrane] => LPA(a-21:0/0:0) [Endoplasmic Reticulum Membrane]
4. Isoheneicosanoyl-CoA + LPA(a-21:0/0:0) => Coenzyme A + PA(a-21:0/i-21:0); catalyst: 1-acyl-sn-glycerol-3-phosphate acyltransferase beta (Agpat2)
5. Water + PA(a-21:0/i-21:0) => DG(a-21:0/i-21:0/0:0) + Phosphate; catalyst: Phosphatidate phosphatase LPIN1 (Lpin1)
6. Isotetracosanoyl-CoA + DG(a-21:0/i-21:0/0:0) => Coenzyme A + TG(a-21:0/i-21:0/i-24:0); catalyst: Diacylglycerol O-acyltransferase 1 (Dgat1)

## Linked pathways
Glycolysis via Dihydroxyacetone phosphate

## Proteins
Diacylglycerol O-acyltransferase 1 (Dgat1, Q9Z2A7); Glycerol-3-phosphate acyltransferase 1, mitochondrial (Gpam, Q61586); Phosphatidate phosphatase LPIN1 (Lpin1, Q91ZP3); 1-acyl-sn-glycerol-3-phosphate acyltransferase beta (Agpat2, Q8K3K7); Glycerol-3-phosphate dehydrogenase [NAD(+)], cytoplasmic (Gpd1, P13707)

## Metabolites
Anteisoheneicosanoyl-CoA; Coenzyme A; DG(a-21:0/i-21:0/0:0); Dihydroxyacetone phosphate; Glycerol 3-phosphate; Hydrogen Ion; Isoheneicosanoyl-CoA; Isotetracosanoyl-CoA; LPA(a-21:0/0:0); NAD; NADH; PA(a-21:0/i-21:0); Phosphate; TG(a-21:0/i-21:0/i-24:0); Water

## References
PMID 8944226

Pathway: De Novo Triacylglycerol Biosynthesis TG(a-21:0/i-21:0/i-24:0) (SMP0103351, PW104391)